SRR9275357.asm1 (Gibbons-Lab/2021_microbiome_course_data): Purine metabolism (De novo)
Organism: an organism or community that the file does not name
3 reactions and 4 genes.
The model file names no subsystems; reactions are grouped by the subsystem or pathway that their identifiers have in BiGG, VMH, KEGG or MetaCyc, so a group may be only a fragment of its pathway.

- ATP + Glycine + 5-Phospho-beta-D-ribosylamine ⇌ ADP + N1-(5-Phospho-D-ribosyl)glycinamide + H+ + Phosphate in the cytosol. Phosphoribosylamine---glycine ligase (EC 6.3.4.13), encoded by k141_16_40.
- ATP + 2-(Formamido)-N1-(5-phospho-D-ribosyl)acetamidine → ADP + 5-amino-1-(5-phospho-D-ribosyl)imidazole + Phosphate + H+ in the cytosol. Phosphoribosylformylglycinamidine cyclo-ligase (EC 6.3.3.1), encoded by k141_16_39.
- 5-amino-1-(5-phospho-D-ribosyl)imidazole + ATP + CO2 + H2O → 5-amino-1-(5-phospho-D-ribosyl)imidazole-4-carboxylate + ADP + 2 H+ + Phosphate in the cytosol. Phosphoribosylaminoimidazole carboxylase  ATP dependent, encoded by k141_16_46 and k141_16_47.